Saha2011- Genome-scale metabolic network of Zea mays (iRS1563) (LucianaMartins26/DielModels): Steroid biosynthesis
Organism: Zea mays
66 reactions and 76 genes.
The model file names no subsystems; reactions are grouped by the subsystem or pathway that their identifiers have in BiGG, VMH, KEGG or MetaCyc, so a group may be only a fragment of its pathway.

1. Farnesyl-diphosphate:farnesyl-diphosphate farnesyltransferase (R00702_c_Day)
   2 trans,trans-Farnesyl diphosphate Day => Diphosphate Day + Presqualene diphosphate Day  (cytoplasm Day)
   Genes: (LOC100282948 and LOC100273868 and LOC100273868) or (LOC103635086 and LOC103635086)

2. Presqualene diphosphate:farnesyl-diphosphate farnesyltransferase (R02872_c_Day)
   NADPH Day + H+ Day + Presqualene diphosphate Day => NADP+ Day + Diphosphate Day + Squalene Day  (cytoplasm Day)

3. 4,4-dimethyl-5a-cholesta-8,24-dien-3b-ol:NADP+ D14-oxidoreductase (R05639_c_Day)
   NADP+ Day + 14-Demethyllanosterol Day <=> NADPH Day + H+ Day + 4,4-Dimethyl-5alpha-cholesta-8,14,24-trien-3beta-ol Day  (cytoplasm Day)
   Genes: AC234163.1_FG004

4. Cholesterol:NADP+ delta7-oxidoreductase (R01456_c_Day)
   NADPH Day + H+ Day + Cholesta-5,7-dien-3beta-ol Day => NADP+ Day + Cholesterol Day  (cytoplasm Day)
   Genes: LOC542365 or LOC542365 or LOC542091

5. Lanosterol,NADPH:oxygen oxidoreductase (14-methyl cleaving) (R05640_c_Day)
   2 NADPH Day + 3 Oxygen Day + 2 Lanosterol Day <=> 2 H2O Day + 2 NADP+ Day + 2 Formate Day + 4 H+ Day + 2 4,4-Dimethyl-5alpha-cholesta-8,14,24-trien-3beta-ol Day  (cytoplasm Day)
   Genes: LOC100273217

6. lanosterol D24-reductase (R05703_c_Day)
   NADP+ Day + 5alpha-Cholest-7-en-3beta-ol Day <=> NADPH Day + H+ Day + 5alpha-Cholesta-7,24-dien-3beta-ol Day  (cytoplasm Day)
   Genes: LOC100282500

7. cholesterol:NADP+ Delta24-oxidoreductase (R01457_c_Day)
   NADPH Day + H+ Day + Desmosterol Day => NADP+ Day + Cholesterol Day  (cytoplasm Day)

8. sterol,NADPH:oxygen oxidoreductase (14-methyl cleaving) (R05731_c_Day)
   2 NADPH Day + 3 Oxygen Day + 2 Obtusifoliol Day <=> 2 H2O Day + 2 NADP+ Day + 2 Formate Day + 4 H+ Day + 2 4alpha-Methyl-5alpha-ergosta-8,14,24(28)-trien-3beta-ol Day  (cytoplasm Day)
   Genes: lw1

9. 5alpha-cholest-7-en-3beta-ol, NADPH:oxygen 5-oxidoreductase (R07215_c_Day)
   NADPH Day + Oxygen Day + H+ Day + 5alpha-Cholest-7-en-3beta-ol Day <=> 2 H2O Day + NADP+ Day + Cholesta-5,7-dien-3beta-ol Day  (cytoplasm Day)
   Genes: LOC100272783

10. Cholesterol:NAD+ delta7-oxidoreductase (R01451_c_Day)
   NADH Day + H+ Day + Cholesta-5,7-dien-3beta-ol Day => NAD+ Day + Cholesterol Day  (cytoplasm Day)
   Genes: GRMZM2G428518 or LOC100383593

11. Squalene,hydrogen-donor:oxygen oxidoreductase (2,3-epoxidizing) (R02874_c_Day)
   NADPH Day + Oxygen Day + H+ Day + Squalene Day => H2O Day + NADP+ Day + (S)-2,3-Epoxysqualene Day  (cytoplasm Day)

12. (S)-2,3-Epoxysqualene mutase (cyclizing, lanosterol-forming) (R03199_c_Day)
   (S)-2,3-Epoxysqualene Day => Lanosterol Day  (cytoplasm Day)
   Genes: LOC100284555

13. (S)-2,3-Epoxysqualene mutase (cyclizing, cycloartenol-forming) (R03200_c_Day)
   (S)-2,3-Epoxysqualene Day => Cycloartenol Day  (cytoplasm Day)
   Genes: LOC100279290

14. rxn07312 (R07481_c_Day)
   S-Adenosyl-L-methionine Day + Cycloartenol Day => S-Adenosyl-L-homocysteine Day + 24-Methylenecycloartanol Day  (cytoplasm Day)
   Genes: lox9 and AC234203.1_FG012 and lox10 and lox12 and NP_001105515

15. S-Adenosyl-L-methionine:zymosterol C-methyltransferase (R04427_c_Day)
   S-Adenosyl-L-methionine Day + Zymosterol Day <=> S-Adenosyl-L-homocysteine Day + Fecosterol Day  (cytoplasm Day)
   Genes: LOC100193894 or LOC100193894 or LOC100193894 or GRMZM2G379044

16. S-adenosyl-L-methionine:24-methylenelophenol C-methyltransferase (R05776_c_Day)
   S-Adenosyl-L-methionine Day + 24-Methylene lophenol Day <=> S-Adenosyl-L-homocysteine Day + 24-Ethylidene lophenol Day  (cytoplasm Day)
   Genes: LOC542400 or GRMZM2G386046 or LOC542520

17. rxn07313 (R07482_c_Day)
   24-Methylenecycloartanol Day <=> Cycloeucalenol Day  (cytoplasm Day)
   Genes: LOC100272357 and LOC100282392 and LOC100274499 and LOC100273217

18. Cycloeucalenol lyase (cyclopropane-decyclizing) (R03775_c_Day)
   Cycloeucalenol Day <=> Obtusifoliol Day  (cytoplasm Day)
   Genes: LOC541913

19. rxn07314 (R07483_c_Day)
   NADPH Day + H+ Day + 4alpha-Methyl-5alpha-ergosta-8,14,24(28)-trien-3beta-ol Day => NADP+ Day + 4alpha-Methylfecosterol Day  (cytoplasm Day)
   Genes: LOC100382597 and LOC103634282 and LOC100281808 and LOC542152 and LOC103646282 and LOC103645931 and LOC103635404 and LOC100286149 and GRMZM2G041314 and AC233871.1_FG003 and LOC103636213 and AC210013.4_FG014 and GRMZM2G145740 and GRMZM2G006404 and LOC100280693 and LOC100194392 and AC205122.4_FG004 and LOC103625865 and LOC103632002 and LOC103627200 and LOC100273713 and LOC100283091 and LOC103650755 and LOC100191291 and LOC103650947 and LOC100193966 and LOC100217272 and LOC100280516 and LOC100191239

20. rxn07315 (R07484_c_Day)
   4alpha-Methylfecosterol Day => 24-Methylene lophenol Day  (cytoplasm Day)
   Genes: LOC100191764

21. rxn07319 (R07488_c_Day)
   NADPH Day + H+ Day + Isofucosterol Day => NADP+ Day + Sitosterol Day  (cytoplasm Day)
   Genes: LOC542712

22. rxn07320 (R07489_c_Day)
   Sitosterol Day => Stigmasterol Day  (cytoplasm Day)
   Genes: LOC100273441 and LOC100273441

23. rxn07324 (R07493_c_Day)
   NADPH Day + H+ Day + 24-Methylenecholesterol Day => NADP+ Day + Campesterol Day  (cytoplasm Day)
   Genes: LOC100285944

24. rxn03007 (R07498_c_Day)
   NADPH Day + H+ Day + Zymosterol Day => NADP+ Day + 5alpha-Cholest-8-en-3beta-ol Day  (cytoplasm Day)
   Genes: LOC103643028 or AC233883.1_FG003

25. 5alpha-Cholest-7-en-3beta-ol delta7-delta8-isomerase (R03353_c_Day)
   5alpha-Cholest-7-en-3beta-ol Day <=> 5alpha-Cholest-8-en-3beta-ol Day  (cytoplasm Day)
   Genes: LOC100282500

26. rxn11681 (R07499_c_Day)
   NADPH Day + H+ Day + 14-Demethyllanosterol Day => NADP+ Day + 4,4-Dimethyl-5alpha-cholesta-8-en-3beta-ol Day  (cytoplasm Day)
   Genes: LOC100279212 or LOC100284312

27. rxn11682 (R07507_c_Day)
   NADPH Day + H+ Day + 7-Dehydrodesmosterol Day => NADP+ Day + Cholesta-5,7-dien-3beta-ol Day  (cytoplasm Day)
   Genes: LOC100280512 or LOC100280209 or LOC100194117

28. rxn11683 (R07509_c_Day)
   2 NADPH Day + 3 Oxygen Day + 2 14-Demethyllanosterol Day => 2 H2O Day + 2 NADP+ Day + 4 H+ Day + 2 4alpha-Methylzymosterol-4-carboxylate Day  (cytoplasm Day)
   Genes: LOC100283555

29. delta8,24-Cholestadien-3beta-ol delta7-delta8-isomerase (R04804_c_Day)
   Zymosterol Day => 5alpha-Cholesta-7,24-dien-3beta-ol Day  (cytoplasm Day)
   Genes: LOC103629163

30. rxn07317 (R07486_c_Day)
   delta7-Avenasterol Day => 5-Dehydroavenasterol Day  (cytoplasm Day)
   Genes: (IVR1 and IVR1) or LOC541678 or LOC541678

31. rxn07318 (R07487_c_Day)
   5-Dehydroavenasterol Day => Isofucosterol Day  (cytoplasm Day)
   Genes: LOC100272982

32. rxn07322 (R07491_c_Day)
   Episterol Day => 5-Dehydroepisterol Day  (cytoplasm Day)
   Genes: LOC100281485 or LOC100281485 or LOC100281485

33. rxn07323 (R07492_c_Day)
   5-Dehydroepisterol Day => 24-Methylenecholesterol Day  (cytoplasm Day)
   Genes: LOC103644288 and LOC100192902 and LOC103644288

34. Farnesyl-diphosphate:farnesyl-diphosphate farnesyltransferase (R00702_c_Night)
   2 trans,trans-Farnesyl diphosphate Night => Presqualene diphosphate Night + Diphosphate Night  (cytoplasm Night)

35. Presqualene diphosphate:farnesyl-diphosphate farnesyltransferase (R02872_c_Night)
   NADPH Night + H+ Night + Presqualene diphosphate Night => Squalene Night + NADP+ Night + Diphosphate Night  (cytoplasm Night)

36. 4,4-dimethyl-5a-cholesta-8,24-dien-3b-ol:NADP+ D14-oxidoreductase (R05639_c_Night)
   14-Demethyllanosterol Night + NADP+ Night <=> 4,4-Dimethyl-5alpha-cholesta-8,14,24-trien-3beta-ol Night + NADPH Night + H+ Night  (cytoplasm Night)

37. Cholesterol:NADP+ delta7-oxidoreductase (R01456_c_Night)
   NADPH Night + H+ Night + Cholesta-5,7-dien-3beta-ol Night => NADP+ Night + Cholesterol Night  (cytoplasm Night)

38. Lanosterol,NADPH:oxygen oxidoreductase (14-methyl cleaving) (R05640_c_Night)
   2 NADPH Night + 3 Oxygen Night + 2 Lanosterol Night <=> 2 H2O Night + 2 NADP+ Night + 2 Formate Night + 4 H+ Night + 2 4,4-Dimethyl-5alpha-cholesta-8,14,24-trien-3beta-ol Night  (cytoplasm Night)

39. lanosterol D24-reductase (R05703_c_Night)
   NADP+ Night + 5alpha-Cholest-7-en-3beta-ol Night <=> NADPH Night + H+ Night + 5alpha-Cholesta-7,24-dien-3beta-ol Night  (cytoplasm Night)

40. cholesterol:NADP+ Delta24-oxidoreductase (R01457_c_Night)
   Desmosterol Night + NADPH Night + H+ Night => NADP+ Night + Cholesterol Night  (cytoplasm Night)

41. sterol,NADPH:oxygen oxidoreductase (14-methyl cleaving) (R05731_c_Night)
   2 NADPH Night + 3 Oxygen Night + 2 Obtusifoliol Night <=> 2 4alpha-Methyl-5alpha-ergosta-8,14,24(28)-trien-3beta-ol Night + 2 H2O Night + 2 NADP+ Night + 2 Formate Night + 4 H+ Night  (cytoplasm Night)

42. 5alpha-cholest-7-en-3beta-ol, NADPH:oxygen 5-oxidoreductase (R07215_c_Night)
   NADPH Night + Oxygen Night + H+ Night + 5alpha-Cholest-7-en-3beta-ol Night <=> 2 H2O Night + NADP+ Night + Cholesta-5,7-dien-3beta-ol Night  (cytoplasm Night)

43. Cholesterol:NAD+ delta7-oxidoreductase (R01451_c_Night)
   Cholesta-5,7-dien-3beta-ol Night + NADH Night + H+ Night => Cholesterol Night + NAD+ Night  (cytoplasm Night)

44. Squalene,hydrogen-donor:oxygen oxidoreductase (2,3-epoxidizing) (R02874_c_Night)
   NADPH Night + Oxygen Night + H+ Night + Squalene Night => H2O Night + NADP+ Night + (S)-2,3-Epoxysqualene Night  (cytoplasm Night)

45. (S)-2,3-Epoxysqualene mutase (cyclizing, lanosterol-forming) (R03199_c_Night)
   (S)-2,3-Epoxysqualene Night => Lanosterol Night  (cytoplasm Night)

46. (S)-2,3-Epoxysqualene mutase (cyclizing, cycloartenol-forming) (R03200_c_Night)
   (S)-2,3-Epoxysqualene Night => Cycloartenol Night  (cytoplasm Night)

47. rxn07312 (R07481_c_Night)
   S-Adenosyl-L-methionine Night + Cycloartenol Night => 24-Methylenecycloartanol Night + S-Adenosyl-L-homocysteine Night  (cytoplasm Night)

48. S-Adenosyl-L-methionine:zymosterol C-methyltransferase (R04427_c_Night)
   Zymosterol Night + S-Adenosyl-L-methionine Night <=> Fecosterol Night + S-Adenosyl-L-homocysteine Night  (cytoplasm Night)

49. S-adenosyl-L-methionine:24-methylenelophenol C-methyltransferase (R05776_c_Night)
   24-Methylene lophenol Night + S-Adenosyl-L-methionine Night <=> 24-Ethylidene lophenol Night + S-Adenosyl-L-homocysteine Night  (cytoplasm Night)

50. rxn07313 (R07482_c_Night)
   24-Methylenecycloartanol Night <=> Cycloeucalenol Night  (cytoplasm Night)

51. Cycloeucalenol lyase (cyclopropane-decyclizing) (R03775_c_Night)
   Cycloeucalenol Night <=> Obtusifoliol Night  (cytoplasm Night)

52. rxn07314 (R07483_c_Night)
   NADPH Night + H+ Night + 4alpha-Methyl-5alpha-ergosta-8,14,24(28)-trien-3beta-ol Night => 4alpha-Methylfecosterol Night + NADP+ Night  (cytoplasm Night)

53. rxn07315 (R07484_c_Night)
   4alpha-Methylfecosterol Night => 24-Methylene lophenol Night  (cytoplasm Night)

54. rxn07319 (R07488_c_Night)
   NADPH Night + H+ Night + Isofucosterol Night => Sitosterol Night + NADP+ Night  (cytoplasm Night)

55. rxn07320 (R07489_c_Night)
   Sitosterol Night => Stigmasterol Night  (cytoplasm Night)

56. rxn07324 (R07493_c_Night)
   NADPH Night + H+ Night + 24-Methylenecholesterol Night => NADP+ Night + Campesterol Night  (cytoplasm Night)

57. rxn03007 (R07498_c_Night)
   NADPH Night + H+ Night + Zymosterol Night => NADP+ Night + 5alpha-Cholest-8-en-3beta-ol Night  (cytoplasm Night)

58. 5alpha-Cholest-7-en-3beta-ol delta7-delta8-isomerase (R03353_c_Night)
   5alpha-Cholest-7-en-3beta-ol Night <=> 5alpha-Cholest-8-en-3beta-ol Night  (cytoplasm Night)

59. rxn11681 (R07499_c_Night)
   NADPH Night + H+ Night + 14-Demethyllanosterol Night => 4,4-Dimethyl-5alpha-cholesta-8-en-3beta-ol Night + NADP+ Night  (cytoplasm Night)

60. rxn11682 (R07507_c_Night)
   7-Dehydrodesmosterol Night + NADPH Night + H+ Night => NADP+ Night + Cholesta-5,7-dien-3beta-ol Night  (cytoplasm Night)

61. rxn11683 (R07509_c_Night)
   2 NADPH Night + 3 Oxygen Night + 2 14-Demethyllanosterol Night => 2 4alpha-Methylzymosterol-4-carboxylate Night + 2 H2O Night + 2 NADP+ Night + 4 H+ Night  (cytoplasm Night)

62. delta8,24-Cholestadien-3beta-ol delta7-delta8-isomerase (R04804_c_Night)
   Zymosterol Night => 5alpha-Cholesta-7,24-dien-3beta-ol Night  (cytoplasm Night)

63. rxn07317 (R07486_c_Night)
   delta7-Avenasterol Night => 5-Dehydroavenasterol Night  (cytoplasm Night)

64. rxn07318 (R07487_c_Night)
   5-Dehydroavenasterol Night => Isofucosterol Night  (cytoplasm Night)

65. rxn07322 (R07491_c_Night)
   Episterol Night => 5-Dehydroepisterol Night  (cytoplasm Night)

66. rxn07323 (R07492_c_Night)
   5-Dehydroepisterol Night => 24-Methylenecholesterol Night  (cytoplasm Night)

Genes: LOC100282948, LOC100273868, LOC103635086, GRMZM2G428518, LOC100383593, LOC542365, LOC542091, LOC100284555, LOC100279290, LOC100282500, LOC541913, LOC100193894, GRMZM2G379044, LOC103629163, AC234163.1_FG004, LOC100273217, lw1, LOC542400, GRMZM2G386046, LOC542520, LOC100272783, lox9, AC234203.1_FG012, lox10, lox12, NP_001105515, LOC100272357, LOC100282392, LOC100274499, LOC100382597, LOC103634282, LOC100281808, LOC542152, LOC103646282, LOC103645931, LOC103635404, LOC100286149, GRMZM2G041314, AC233871.1_FG003, LOC103636213, AC210013.4_FG014, GRMZM2G145740, GRMZM2G006404, LOC100280693, LOC100194392, AC205122.4_FG004, LOC103625865, LOC103632002, LOC103627200, LOC100273713, LOC100283091, LOC103650755, LOC100191291, LOC103650947, LOC100193966, LOC100217272, LOC100280516, LOC100191239, LOC100191764, IVR1, LOC541678, LOC100272982, LOC542712, LOC100273441, LOC100281485, LOC103644288, LOC100192902, LOC100285944, LOC103643028, AC233883.1_FG003, LOC100279212, LOC100284312, LOC100280512, LOC100280209, LOC100194117, LOC100283555